reduced_model_S24 (LewisLabUCSD/iCHO3K): TRYPTOPHAN METABOLISM
Organism: an organism or community that the file does not name
28 reactions and 51 genes.

reaction | equation | compartment | EC | gene rule | PMID
3-Hydroxy-L-kynurenine:2-oxoglutarate aminotransferase | 2-oxoglutarate + 3-hydroxy-l-kynurenine -> l-glutamate(1-) + 4-(2-amino-3-hydroxyphenyl)-2,4-dioxobutanoate | mitochondrion | 2.6.1.7 | Got2 or LOC100771752 or Kyat3 or Kyat1 | -
Spontaneous reaction | 4-(2-amino-3-hydroxyphenyl)-2,4-dioxobutanoate <-> h2o + xanthurenic acid | mitochondrion | - | - | -
Kynurenine-Oxoglutarate Transaminase | 2-oxoglutarate + 3-hydroxy-l-kynurenine <-> h2o + l-glutamate(1-) + xanthurenic acid | mitochondrion | - | Aadat | -
Kynurenine-Oxoglutarate Transaminase | 2-oxoglutarate + l-kynurenine <-> h2o + l-glutamate(1-) + kynurenate | mitochondrion | - | Kyat3 or Kyat1 | -
4-(2-Aminophenyl)-2,4-dioxobutanoate dehydratase (mitochondrial) | 4-(2-aminophenyl)-2,4-dioxobutanoate <-> h2o + kynurenate | mitochondrion | - | - | -
acetyl-CoA C-acetyltransferase | 2 acetyl-coa <-> CoA + acetoacetyl-coa | cytosol | 2.3.1.9 | LOC100760000 or LOC103163371 | -
acetyl-CoA C-acetyltransferase, mitochondrial | 2 acetyl-coa <-> CoA + acetoacetyl-coa | mitochondrion | - | (Hadha and Hadhb) or Acat1 or LOC103163371 | -
3-hydroxyacyl-CoA dehydrogenase (acetoacetyl-CoA) (mitochondria) | H+ + NADH + acetoacetyl-coa <-> NAD+ + (s)-3-hydroxybutanoyl-coa | mitochondrion | 1.1.1.35 | Hsd17b10 or Hadh or (Hadha and Hadhb) | -
3-hydroxyacyl-CoA dehydratase (3-hydroxybutanoyl-CoA) (mitochondria) | (s)-3-hydroxybutanoyl-coa <-> h2o + crotonoyl-coa | mitochondrion | 4.2.1.150, 4.2.1.17, 4.2.1.55 | Auh or (Hadha and Hadhb) or Echs1 | -
Glutaryl Coenzyme A: (Acceptor) 2, 3-Oxidoreductase (Decarboxylating) | H+ + ubiquinone-10 + glutaryl coenzyme a <-> co2 + ubiquinol-10 + crotonoyl-coa | mitochondrion | - | Gcdh | -
aldehyde dehydrogenase (indole-3-acetaldehyde, NAD), mitochondrial | h2o + NAD+ + indole 3 acetaldehyde c10h9no -> 2 H+ + NADH + indole 3 acetate c10h8no2 | mitochondrion | 1.2.1.3 | Aldh1b1 or Aldh4a1 or Aldh2 | -
glutaryl-CoA dehydrogenase (mitochondria) | H+ + FAD + glutaryl coenzyme a -> co2 + FADH2 + crotonoyl-coa | mitochondrion | 1.3.8.6, 1.3.99.7 | Gcdh | -
3-hydroxyacyl-CoA dehydrogenase (acetoacetyl-CoA) (peroxisome) | H+ + NADH + acetoacetyl-coa <-> NAD+ + (s)-3-hydroxybutanoyl-coa | peroxisome | 1.1.1.35 | Ehhadh or Hsd17b4 | -
3-hydroxyacyl-CoA dehydratase (3-hydroxybutanoyl-CoA) (perioxisome) | (s)-3-hydroxybutanoyl-coa <-> h2o + crotonoyl-coa | peroxisome | 4.2.1.150, 4.2.1.17, 4.2.1.55 | Ehhadh or Hsd17b4 or Ech1 | -
kynurenine 3-monooxygenase | H+ + o2 + NADPH + l-kynurenine -> h2o + NADP+ + 3 hydroxy l kynurenine c10h12n2o4 | cytosol | 1.14.13.9 | Kmo | -
3-Hydroxy-L-kynurenine hydrolase | h2o + 3 hydroxy l kynurenine c10h12n2o4 -> l-alanine + 3 hydroxyanthranilate c7h7no3 | cytosol | 3.7.1.3 | LOC100771448 | -
3-hydroxyanthranilate 3,4-dioxygenase | o2 + 3 hydroxyanthranilate c7h7no3 -> H+ + 2 amino 3 carboxymuconate semialdehyde c7h6no5 | cytosol | 1.13.11.6 | Haao | -
Quinolinate Synthase (Eukaryotic) | 2 amino 3 carboxymuconate semialdehyde c7h6no5 -> H+ + h2o + quinolinic acid | cytosol | - | - | -
L-Kynurenine:2-oxoglutarate aminotransferase, mitochondrial | 2-oxoglutarate + l-kynurenine -> l-glutamate(1-) + 4-(2-aminophenyl)-2,4-dioxobutanoate | mitochondrion | 2.6.1.7 | Got2 or LOC100771752 or Kyat3 or Kyat1 | -
L-Tryptophan decarboxy-lyase | H+ + l-tryptophan -> co2 + tryptamine cytosol | cytosol | 4.1.1.28 | Ddc | -
Tryptamine:oxygen oxidoreductase(deaminating)(flavin-containing) | h2o + o2 + tryptamine cytosol -> ammonium + hydrogen peroxide + indole 3 acetaldehyde c10h9no | cytosol | 1.4.3.21, 1.4.3.22, 1.4.3.4 | Maob or LOC100763954 or LOC100760815 or Aoc2 | -
aldehyde dehydrogenase (indole-3-acetaldehyde, NAD) | h2o + NAD+ + indole 3 acetaldehyde c10h9no -> 2 H+ + NADH + indole 3 acetate c10h8no2 | cytosol | 1.2.1.3 | LOC100756470 or LOC100757371 or Aldh7a1 or Aldh1a2 or LOC100757658 or Aldh3b2 or Aldh1a2 or LOC100755596 or LOC100761706 or LOC100768367 or LOC100768654 or Aldh1a2 or Aldh9a1 or Aldh1a3 | -
Melatonin:oxygen 2,3-dioxygenase (indole-decyclizing) | o2 + melatn c -> formyl-n-acetyl-5-methoxykynurenamine | cytosol | 1.13.11.52 | Ido2 or Ido1 | -
RE2439 | 4 H+ + 3 melatn c + 4 superoxide anion <-> 2 h2o + 3 formyl-n-acetyl-5-methoxykynurenamine | cytosol | - | - | -
RE1711 | NADP+ + 5-hydroxytryptophol <-> H+ + NADPH + 5-hydroxyindoleacetaldehyde | cytosol | - | - | -
5-Hydroxyindoleacetaldehyde:oxygen oxidoreductase | h2o + o2 + 5-hydroxyindoleacetaldehyde -> H+ + hydrogen peroxide + 5-hydroxyindoleacetate | cytosol | 1.2.3.1 | LOC100759157 or LOC100760212 or LOC100765484 or LOC113830655 or LOC100760504 | -
5-Hydroxyindoleacetaldehyde:NAD+ oxidoreductase Tryptophan metabolism EC:1.2.1.3 | h2o + NAD+ + 5-hydroxyindoleacetaldehyde <-> 2 H+ + NADH + 5-hydroxyindoleacetate | cytosol | 1.2.1.3 | Aldh7a1 or LOC100757658 or Aldh1b1 | -
RE1711 | NAD+ + 5-hydroxytryptophol <-> H+ + NADH + 5-hydroxyindoleacetaldehyde | cytosol | 1.1.1.1 | LOC100767633 or LOC100773005 or LOC100756617 | -